AGORA2 Escherichia coli KTE169: Glycerophospholipid metabolism (part 2 of 2)
Organism: Escherichia coli KTE169
205 reactions and 81 genes.

reaction | equation | compartment | EC | gene rule | PMID
PSDAI17: anteisoheptadecanoyl-phosphatidylserine decarboxylase | proton + Phosphatidylserine (14-methyl-hexadecanoyl, anteiso-C17) -> Carbon dioxide + Phosphatidylethanolamine (14-methyl-hexadecanoyl, anteiso-C17) | cytosol | 4.1.1.65 | WP_000934942.1 or A31M_RS21400 | -
G3PATI14: isotetradecanoyl-glycerol-3-phosphate O-acyltransferase | Glycerol 3-phosphate + proton + fa1coa,Iso-C14:0 CoA Isotetradecanoyl-CoA -> 1-isotetradecanoyl-sn-glycerol 3-phosphate (12-methyl-tridecanoyl, iso-C14) + Coenzyme A | cytosol | 2.3.1.15 | (WP_001272796.1 or A31M_RS22490) or (A31M_RS15000 and A31M_RS04625) | -
ACOAAGPATI14: isotetradecanoyl-1-acylglycerol-3-phosphate O-acyltransferase | 1-isotetradecanoyl-sn-glycerol 3-phosphate (12-methyl-tridecanoyl, iso-C14) + fa1coa,Iso-C14:0 CoA Isotetradecanoyl-CoA -> Coenzyme A + proton + 1,2-diisotetradecanoyl-sn-glycerol 3-phosphate (12-methyl-tridecanoyl, iso-C14) | cytosol | 2.3.1.51 | WP_001162829.1 or A31M_RS04865 or WP_000965712.1 | -
DASYNI14: isotetradecanoyl-phosphatidate cytidylyltransferase | CTP + proton + 1,2-diisotetradecanoyl-sn-glycerol 3-phosphate (12-methyl-tridecanoyl, iso-C14) -> CDP-1,2-diisotetradecanoylglycerol (12-methyl-tridecanoyl, iso-C14) + Diphosphate | cytosol | 2.7.7.41 | WP_000922441.1 or A31M_RS22995 | -
PGSAI14: isotetradecanoyl-CDPdiacylglycerolsn-glycerol-3-phosphate 3-phosphatidyltransferase | CDP-1,2-diisotetradecanoylglycerol (12-methyl-tridecanoyl, iso-C14) + Glycerol 3-phosphate -> CMP + proton + Phosphatidylglycerophosphate (12-methyltridecanoyl, iso-C14) | cytosol | 2.7.8.5 | WP_001160187.1 or A31M_RS11250 | -
PGPPI14: isotetradecanoyl-Phosphatidylglycerophosphate phosphohydrolase | Water + Phosphatidylglycerophosphate (12-methyltridecanoyl, iso-C14) -> Phosphatidylglycerol (12-methyltridecanoyl, iso-C14) + hydrogenphosphate | cytosol | 3.1.3.27 | (WP_000154049.1 or A31M_RS18660) or (WP_001256550.1 or A31M_RS13830) | -
PSSAI14: isotetradecanoyl-CDPdiacylglycerol-serine O-phosphatidyltransferase | CDP-1,2-diisotetradecanoylglycerol (12-methyl-tridecanoyl, iso-C14) + L-serine -> CMP + proton + Phosphatidylserine (12-methyl-tridecanoyl, iso-C14) | cytosol | 2.7.8.8 | A31M_RS07490 | -
PSDI14: isotetradecanoyl-phosphatidylserine decarboxylase | proton + Phosphatidylserine (12-methyl-tridecanoyl, iso-C14) -> Carbon dioxide + Phosphatidylethanolamine (12-methyl-tridecanoyl, iso-C14) | cytosol | 4.1.1.65 | A31M_RS21400 or WP_000934942.1 | -
G3PATI15: isopentadecanoyl-glycerol-3-phosphate O-acyltransferase | Glycerol 3-phosphate + proton + fa3coa,Iso-C15:0 CoA Isopentadecanoyl-CoA -> 1-isopentadecanoyl-sn-glycerol 3-phosphate (13-methyl-tetradecanoyl, iso-C15) + Coenzyme A | cytosol | 2.3.1.15 | (A31M_RS22490 or WP_001272796.1) or (A31M_RS04625 and A31M_RS15000) | -
ACOAAGPATI15: isopentadecanoyl-1-acylglycerol-3-phosphate O-acyltransferase | 1-isopentadecanoyl-sn-glycerol 3-phosphate (13-methyl-tetradecanoyl, iso-C15) + fa3coa,Iso-C15:0 CoA Isopentadecanoyl-CoA -> Coenzyme A + proton + 1,2-diisopentadecanoyl-sn-glycerol 3-phosphate (13-methyl-tetradecanoyl, iso-C15) | cytosol | 2.3.1.51 | WP_000965712.1 or A31M_RS04865 or WP_001162829.1 | -
DASYNI15: isopentadecanoyl-phosphatidate cytidylyltransferase | CTP + proton + 1,2-diisopentadecanoyl-sn-glycerol 3-phosphate (13-methyl-tetradecanoyl, iso-C15) -> CDP-1,2-diisopentadecanoylglycerol (13-methyl-tetradecanoyl, iso-C15) + Diphosphate | cytosol | 2.7.7.41 | A31M_RS22995 or WP_000922441.1 | -
PGSAI15: isopentadecanoyl-CDPdiacylglycerolsn-glycerol-3-phosphate 3-phosphatidyltransferase | CDP-1,2-diisopentadecanoylglycerol (13-methyl-tetradecanoyl, iso-C15) + Glycerol 3-phosphate -> CMP + proton + Phosphatidylglycerophosphate (13-methyltetradecanoyl, iso-C15) | cytosol | 2.7.8.5 | A31M_RS11250 or WP_001160187.1 | -
PGPPI15: isopentadecanoyl-Phosphatidylglycerophosphate phosphohydrolase | Water + Phosphatidylglycerophosphate (13-methyltetradecanoyl, iso-C15) -> Phosphatidylglycerol (13-methyltetradecanoyl, iso-C15) + hydrogenphosphate | cytosol | 3.1.3.27 | (A31M_RS18660 or WP_000154049.1) or (WP_001256550.1 or A31M_RS13830) | -
PSSAI15: isopentadecanoyl-CDPdiacylglycerol-serine O-phosphatidyltransferase | CDP-1,2-diisopentadecanoylglycerol (13-methyl-tetradecanoyl, iso-C15) + L-serine -> CMP + proton + Phosphatidylserine (13-methyl-tetradecanoyl, iso-C15) | cytosol | 2.7.8.8 | A31M_RS07490 | -
PSDI15: isopentadecanoyl-phosphatidylserine decarboxylase | proton + Phosphatidylserine (13-methyl-tetradecanoyl, iso-C15) -> Carbon dioxide + Phosphatidylethanolamine (13-methyl-tetradecanoyl, iso-C15) | cytosol | 4.1.1.65 | WP_000934942.1 or A31M_RS21400 | -
G3PATI16: isohexadecanoyl-glycerol-3-phosphate O-acyltransferase | Glycerol 3-phosphate + proton + fa6coa,Iso-C16:0 CoA Isohexadecanoyl-CoA -> 1-isohexadecanoyl-sn-glycerol 3-phosphate (14-methyl-pentadecanoyl, iso-C16) + Coenzyme A | cytosol | 2.3.1.15 | (A31M_RS22490 or WP_001272796.1) or (A31M_RS15000 and A31M_RS04625) | -
ACOAAGPATI16: isohexadecanoyl-1-acylglycerol-3-phosphate O-acyltransferase | 1-isohexadecanoyl-sn-glycerol 3-phosphate (14-methyl-pentadecanoyl, iso-C16) + fa6coa,Iso-C16:0 CoA Isohexadecanoyl-CoA -> Coenzyme A + proton + 1,2-diisohexadecanoyl-sn-glycerol 3-phosphate (14-methyl-pentadecanoyl, iso-C16) | cytosol | 2.3.1.51 | WP_000965712.1 or A31M_RS04865 or WP_001162829.1 | -
DASYNI16: isohexadecanoyl-phosphatidate cytidylyltransferase | CTP + proton + 1,2-diisohexadecanoyl-sn-glycerol 3-phosphate (14-methyl-pentadecanoyl, iso-C16) -> CDP-1,2-diisohexadecanoylglycerol (14-methyl-pentadecanoyl, iso-C16) + Diphosphate | cytosol | 2.7.7.41 | A31M_RS22995 or WP_000922441.1 | -
PGSAI16: isohexadecanoyl-CDPdiacylglycerolsn-glycerol-3-phosphate 3-phosphatidyltransferase | CDP-1,2-diisohexadecanoylglycerol (14-methyl-pentadecanoyl, iso-C16) + Glycerol 3-phosphate -> CMP + proton + Phosphatidylglycerophosphate (14-methylpentadecanoyl, iso-C16) | cytosol | 2.7.8.5 | WP_001160187.1 or A31M_RS11250 | -
PGPPI16: isohexadecanoyl-Phosphatidylglycerophosphate phosphohydrolase | Water + Phosphatidylglycerophosphate (14-methylpentadecanoyl, iso-C16) -> Phosphatidylglycerol (14-methylpentadecanoyl, iso-C16) + hydrogenphosphate | cytosol | 3.1.3.27 | (A31M_RS18660 or WP_000154049.1) or (A31M_RS13830 or WP_001256550.1) | -
PSSAI16: isohexadecanoyl-CDPdiacylglycerol-serine O-phosphatidyltransferase | CDP-1,2-diisohexadecanoylglycerol (14-methyl-pentadecanoyl, iso-C16) + L-serine -> CMP + proton + Phosphatidylserine (14-methyl-pentadecanoyl, iso-C16) | cytosol | 2.7.8.8 | A31M_RS07490 | -
PSDI16: isohexadecanoyl-phosphatidylserine decarboxylase | proton + Phosphatidylserine (14-methyl-pentadecanoyl, iso-C16) -> Carbon dioxide + Phosphatidylethanolamine (14-methyl-pentadecanoyl, iso-C16) | cytosol | 4.1.1.65 | A31M_RS21400 or WP_000934942.1 | -
G3PATI17: isoheptadecanoyl-glycerol-3-phosphate O-acyltransferase | Glycerol 3-phosphate + fa11coa, Iso-C17:0 CoA Isoheptadecanoyl-CoA -> 1-isoheptadecanoyl-sn-glycerol 3-phosphate (15-methyl-hexadecanoyl, iso-C17) + Coenzyme A | cytosol | 2.3.1.15 | (A31M_RS22490 or WP_001272796.1) or (A31M_RS04625 and A31M_RS15000) | -
ACOAAGPATI17: isoheptadecanoyl-1-acylglycerol-3-phosphate O-acyltransferase | 1-isoheptadecanoyl-sn-glycerol 3-phosphate (15-methyl-hexadecanoyl, iso-C17) + fa11coa, Iso-C17:0 CoA Isoheptadecanoyl-CoA -> Coenzyme A + 1,2-diisoheptadecanoyl-sn-glycerol 3-phosphate (15-methyl-hexadecanoyl, iso-C17) | cytosol | 2.3.1.51 | A31M_RS04865 or WP_001162829.1 or WP_000965712.1 | -
DASYNI17: isoheptadecanoyl-phosphatidate cytidylyltransferase | CTP + proton + 1,2-diisoheptadecanoyl-sn-glycerol 3-phosphate (15-methyl-hexadecanoyl, iso-C17) -> CDP-1,2-diisoheptadecanoylglycerol (15-methyl-hexadecanoyl, iso-C17) + Diphosphate | cytosol | 2.7.7.41 | A31M_RS22995 or WP_000922441.1 | -
PGSAI17: isoheptadecanoyl-CDPdiacylglycerolsn-glycerol-3-phosphate 3-phosphatidyltransferase | CDP-1,2-diisoheptadecanoylglycerol (15-methyl-hexadecanoyl, iso-C17) + Glycerol 3-phosphate -> CMP + proton + Phosphatidylglycerophosphate (15-methyl-hexadecanoyl, iso-C17) | cytosol | 2.7.8.5 | A31M_RS11250 or WP_001160187.1 | -
PGPPI17: isoheptadecanoyl-Phosphatidylglycerophosphate phosphohydrolase | Water + Phosphatidylglycerophosphate (15-methyl-hexadecanoyl, iso-C17) -> Phosphatidylglycerol (15-methyl-hexadecanoyl, iso-C17) + hydrogenphosphate | cytosol | 3.1.3.27 | (A31M_RS18660 or WP_000154049.1) or (WP_001256550.1 or A31M_RS13830) | -
PSSAI17: isoheptadecanoyl-CDPdiacylglycerol-serine O-phosphatidyltransferase | CDP-1,2-diisoheptadecanoylglycerol (15-methyl-hexadecanoyl, iso-C17) + L-serine -> CMP + proton + Phosphatidylserine (15-methyl-hexadecanoyl, iso-C17) | cytosol | 2.7.8.8 | A31M_RS07490 | -
PSDI17: isoheptadecanoyl-phosphatidylserine decarboxylase | proton + Phosphatidylserine (15-methyl-hexadecanoyl, iso-C17) -> Carbon dioxide + Phosphatidylethanolamine (15-methyl-hexadecanoyl, iso-C17) | cytosol | 4.1.1.65 | WP_000934942.1 or A31M_RS21400 | -
G3PCT: glycerol-3-phosphate cytidylyltransferase | CTP + Glycerol 3-phosphate + proton -> CDPglycerol + Diphosphate | cytosol | 2.7.7.39 | A31M_RS19470 or WP_000859538.1 | -
G3PD1: Glycerol-3-Phosphate Dehydrogenase (NAD) | Glycerol 3-phosphate + Nicotinamide adenine dinucleotide <-> Dihydroxyacetone phosphate + proton + Nicotinamide adenine dinucleotide - reduced | cytosol | 1.1.1.94 | A31M_RS01905 or A31M_RS01905 | -
ALKP: Alkaline Phosphatase | Dihydroxyacetone phosphate + Water -> glycerone + hydrogenphosphate | cytosol | 3.1.3.1 | (WP_001295821.1 or A31M_RS18830) or WP_000114251.1 | -
GPOAT: Acyl-CoA:glycerone-phosphate O-acyltransferase | Acyl coenzyme A + Dihydroxyacetone phosphate <-> 1-acylglycerone 3-phosphate(2-) + Coenzyme A + proton | cytosol | - | WP_001122785.1 or A31M_RS22665 | -
G3PD2: glycerol-3-phosphate dehydrogenase (NADP) | Glycerol 3-phosphate + Nicotinamide adenine dinucleotide phosphate -> Dihydroxyacetone phosphate + proton + Nicotinamide adenine dinucleotide phosphate - reduced | cytosol | 1.1.1.94 | A31M_RS01905 or A31M_RS01905 | -
G3PD5: glycerol-3-phosphate dehydrogenase (ubiquinone-8) | Glycerol 3-phosphate + Ubiquinone-8 -> Dihydroxyacetone phosphate + Ubiquinol-8 | cytosol | 1.1.99.5 | WP_000448157.1 | -
G3PD6: glycerol-3-phosphate dehydrogenase (menaquinone-8) | Glycerol 3-phosphate + Menaquinone 8 -> Dihydroxyacetone phosphate + Menaquinol 8 | cytosol | 1.1.99.5 | A31M_RS02875 or (A31M_RS09230 and (A31M_RS09225 or WP_001209935.1)) | -
G3PD7: glycerol-3-phosphate dehydrogenase (demethylmenaquinone-8) | 2-Demethylmenaquinone 8 + Glycerol 3-phosphate -> 2-Demethylmenaquinol 8 + Dihydroxyacetone phosphate | cytosol | 1.1.99.5 | A31M_RS02875 or (A31M_RS09230 and (A31M_RS09225 or WP_001209935.1)) | -
G3PD8i: glycerol 3 phosphate dehydrogenase FAD irreversible | Flavin adenine dinucleotide oxidized + Glycerol 3-phosphate -> Dihydroxyacetone phosphate + Flavin adenine dinucleotide reduced | cytosol | - | (A31M_RS09225 or WP_001209935.1) or A31M_RS02875 or A31M_RS09230 or WP_000448157.1 | -
PSSA140: Phosphatidylserine syntase (n-C14:0) | CDP-1,2-ditetradecanoylglycerol + L-serine -> CMP + proton + phosphatidylserine (ditetradecanoyl, n-C14:0) | cytosol | 2.7.8.8 | A31M_RS07490 | -
PSD140: Phosphatidylserine decarboxylase (n-C14:0) | proton + phosphatidylserine (ditetradecanoyl, n-C14:0) -> Carbon dioxide + phosphatidylethanolamine (ditetradecanoyl, n-C14:0) | cytosol | 4.1.1.65 | WP_000934942.1 or A31M_RS21400 | -
ALAAH: N-Acyl-L-amino-acid amidohydrolase | N-Acyl-L-amino acid + Water <-> R total + proton + L-2-Amino acid | cytosol | - | WP_001277801.1 | -
CHCOAL: 6-carboxyhexanoate-CoA ligase | ATP + Coenzyme A + Pimelate -> AMP + Pimeloyl-CoA + Diphosphate | cytosol | 6.2.1.14 | - | -
DAGK120: diacylglycerol kinase (n-C12:0) | 1,2-Diacyl-sn-glycerol (didodecanoyl, n-C12:0) + ATP -> ADP + proton + 1,2-didodecanoyl-sn-glycerol 3-phosphate | cytosol | 2.7.1.107 | A31M_RS22485 or WP_000002907.1 | -
DAGK140: diacylglycerol kinase (n-C14:0) | 1,2-Diacyl-sn-glycerol (ditetradecanoyl, n-C14:0) + ATP -> ADP + proton + 1,2-ditetradecanoyl-sn-glycerol 3-phosphate | cytosol | 2.7.1.107 | WP_000002907.1 or A31M_RS22485 | -
DAGK141: diacylglycerol kinase (n-C14:1) | 1,2-Diacyl-sn-glycerol (ditetradec-7-enoyl, n-C14:1) + ATP -> ADP + proton + 1,2-ditetradec-7-enoyl-sn-glycerol 3-phosphate | cytosol | 2.7.1.107 | WP_000002907.1 or A31M_RS22485 | -
DAGK160: diacylglycerol kinase (n-C16:0) | 1,2-Diacyl-sn-glycerol (dihexadecanoyl, n-C16:0) + ATP -> ADP + proton + 1,2-dihexadecanoyl-sn-glycerol 3-phosphate | cytosol | 2.7.1.107 | WP_000002907.1 or A31M_RS22485 | -
DAGK161: diacylglycerol kinase (n-C16:1) | 1,2-Diacyl-sn-glycerol (dihexadec-9-enoyl, n-C16:1) + ATP -> ADP + proton + 1,2-dihexadec-9-enoyl-sn-glycerol 3-phosphate | cytosol | 2.7.1.107 | WP_000002907.1 or A31M_RS22485 | -
DAGK180: diacylglycerol kinase (n-C18:0) | 1,2-Diacyl-sn-glycerol (dioctadecanoyl, n-C18:0) + ATP -> ADP + proton + 1,2-dioctadecanoyl-sn-glycerol 3-phosphate | cytosol | 2.7.1.107 | A31M_RS22485 or WP_000002907.1 | -
DAGK181: diacylglycerol kinase (n-C18:1) | 1,2-Diacyl-sn-glycerol (dioctadec-11-enoyl, n-C18:1) + ATP -> ADP + proton + 1,2-dioctadec-11-enoyl-sn-glycerol 3-phosphate | cytosol | 2.7.1.107 | WP_000002907.1 or A31M_RS22485 | -
EPCTX: Ethanolamine-Phosphate Cytidylyltransferase | (2-Aminoethyl)phosphonate + CTP + proton -> CMP-2-aminoethylphosphonate + Diphosphate | cytosol | 2.7.7.14 | A31M_RS17495 | -
GPDDA1: Glycerophosphodiester Phosphodiesterase (Glycerophosphocholine) | sn-Glycero-3-phosphocholine + Water -> Choline + Glycerol 3-phosphate + proton | cytosol | 3.1.4.2, 3.1.4.46 | (A31M_RS02730 or WP_000073619.1 or WP_000779093.1) or A31M_RS09240 | -
CHOLDH: Choline dehydrogenase (NADP) | Choline + Nicotinamide adenine dinucleotide phosphate <-> betaine aldehyde + proton + Nicotinamide adenine dinucleotide phosphate - reduced | cytosol | - | WP_000234751.1 or A31M_RS14020 or WP_000737378.1 or A31M_RS01995 or WP_001058819.1 or A31M_RS17335 or A31M_RS00480 or A31M_RS13140 or A31M_RS20880 or A31M_RS19010 | -
HMR_0634: Phosphatidylcholine:Sterol O-Acyltransferase | cholesterol + Phosphatidylcholine -> lysophosphatidylcholine + cholesterol ester | cytosol | 2.3.1.43 | WP_000524990.1 or WP_000638121.1 or A31M_RS16930 | -
LPCHOL23AM: Lysolecithin 2,3-acylmutase | 2-Acyl-Sn-Glycero-3-Phosphocholine <-> lysophosphatidylcholine | cytosol | - | WP_000071162.1 or A31M_RS04095 | -
IAHDGK: anteisoheptadecanoyl-Diacylglycerol kinase | 1,2-Dianteisoheptadecanoyl-sn-glycerol + ATP -> ADP + proton + 1,2-dianteisoheptadecanoyl-sn-glycerol 3-phosphate (14-methyl-hexadecanoyl, anteiso-C17) | cytosol | 2.7.1.107 | WP_000002907.1 or A31M_RS22485 | -
IAPDGK: anteisopentadecanoyl-Diacylglycerol kinase | 1,2-Dianteisopentadecanoyl-sn-glycerol + ATP -> ADP + proton + 1,2-dianteisopentadecanoyl-sn-glycerol 3-phosphate (12-methyl-tetradecanoyl, anteiso-C15) | cytosol | 2.7.1.107 | A31M_RS22485 or WP_000002907.1 | -
IHDGK: isoheptadecanoyl-Diacylglycerol kinase | 1,2-Diisoheptadecanoyl-sn-glycerol + ATP -> ADP + proton + 1,2-diisoheptadecanoyl-sn-glycerol 3-phosphate (15-methyl-hexadecanoyl, iso-C17) | cytosol | 2.7.1.107 | WP_000002907.1 or A31M_RS22485 | -
IHXDGK: isohexadecanoyl-Diacylglycerol kinase | 1,2-Diisohexadecanoyl-sn-glycerol + ATP -> ADP + proton + 1,2-diisohexadecanoyl-sn-glycerol 3-phosphate (14-methyl-pentadecanoyl, iso-C16) | cytosol | 2.7.1.107 | A31M_RS22485 or WP_000002907.1 | -
IPDGK: isopentadecanoyl-Diacylglycerol kinase | 1,2-Diisopentadecanoyl-sn-glycerol + ATP -> ADP + proton + 1,2-diisopentadecanoyl-sn-glycerol 3-phosphate (13-methyl-tetradecanoyl, iso-C15) | cytosol | 2.7.1.107 | WP_000002907.1 or A31M_RS22485 | -
ITDGK: isotetradecanoyl-Diacylglycerol kinase | 1,2-Diisotetradecanoyl-sn-glycerol + ATP -> ADP + proton + 1,2-diisotetradecanoyl-sn-glycerol 3-phosphate (12-methyl-tridecanoyl, iso-C14) | cytosol | 2.7.1.107 | WP_000002907.1 or A31M_RS22485 | -
LPLIPAL1E120: Lysophospholipase L1 (2-acylglycerophosphoethanolamine, n-C12:0) | 1-Acyl-sn-glycero-3-phosphoethanolamine (n-C12:0) + Water -> laurate + sn-Glycero-3-phosphoethanolamine + proton | cytosol | 3.1.1.5 | A31M_RS00825 or WP_000487668.1 | -
GPDDA2: Glycerophosphodiester phosphodiesterase (Glycerophosphoethanolamine) | sn-Glycero-3-phosphoethanolamine + Water -> Ethanolamine + Glycerol 3-phosphate + proton | cytosol | 3.1.4.46 | (A31M_RS02730 or WP_000073619.1 or WP_000779093.1) or A31M_RS09240 | -
LPLIPAL1E140: Lysophospholipase L1 (2-acylglycerophosphoethanolamine, n-C14:0) | 1-Acyl-sn-glycero-3-phosphoethanolamine (n-C14:0) + Water -> sn-Glycero-3-phosphoethanolamine + proton + tetradecanoate (n-C14:0) | cytosol | 3.1.1.5 | A31M_RS00825 or WP_000487668.1 | -
LPLIPAL1E141: Lysophospholipase L1 (2-acylglycerophosphoethanolamine, n-C14:1) | 1-Acyl-sn-glycero-3-phosphoethanolamine (n-C14:1) + Water -> sn-Glycero-3-phosphoethanolamine + proton + tetradecenoate (n-C14:1) | cytosol | 3.1.1.5 | A31M_RS00825 or WP_000487668.1 | -
LPLIPAL1E160: Lysophospholipase L1 (2-acylglycerophosphoethanolamine, n-C16:0) | 1-Acyl-sn-glycero-3-phosphoethanolamine (n-C16:0) + Water -> sn-Glycero-3-phosphoethanolamine + proton + Hexadecanoate (n-C16:0) | cytosol | 3.1.1.5 | WP_000487668.1 or A31M_RS00825 | -
LPLIPAL1E161: Lysophospholipase L1 (2-acylglycerophosphoethanolamine, n-C16:1) | 1-Acyl-sn-glycero-3-phosphoethanolamine (n-C16:1) + Water -> sn-Glycero-3-phosphoethanolamine + proton + Hexadecenoate (n-C16:1) | cytosol | 3.1.1.5 | A31M_RS00825 or WP_000487668.1 | -
LPLIPAL1E180: Lysophospholipase L1 (2-acylglycerophosphoethanolamine, n-C18:0) | 1-Acyl-sn-glycero-3-phosphoethanolamine (n-C18:0) + Water -> sn-Glycero-3-phosphoethanolamine + proton + octadecanoate (n-C18:0) | cytosol | 3.1.1.5 | A31M_RS00825 or WP_000487668.1 | -
LPLIPAL1E181: Lysophospholipase L1 (2-acylglycerophosphoethanolamine, n-C18:1) | 1-Acyl-sn-glycero-3-phosphoethanolamine (n-C18:1) + Water -> sn-Glycero-3-phosphoethanolamine + proton + octadecenoate (n-C18:1) | cytosol | 3.1.1.5 | A31M_RS00825 or WP_000487668.1 | -
LPLIPAL1G120: Lysophospholipase L1 (2-acylglycerophosphoglycerol, n-C12:0) | 1-Acyl-sn-glycero-3-phosphoglycerol (n-C12:0) + Water -> laurate + Glycerophosphoglycerol + proton | cytosol | 3.1.1.5 | A31M_RS00825 or WP_000487668.1 | -
GPDDA4: Glycerophosphodiester phosphodiesterase (Glycerophosphoglycerol) | Glycerophosphoglycerol + Water -> Glycerol 3-phosphate + Glycerol + proton | cytosol | 3.1.4.46 | (A31M_RS02730 or WP_000073619.1 or WP_000779093.1) or A31M_RS09240 | -
LPLIPAL1G140: Lysophospholipase L1 (2-acylglycerophosphoglycerol, n-C14:0) | 1-Acyl-sn-glycero-3-phosphoglycerol (n-C14:0) + Water -> Glycerophosphoglycerol + proton + tetradecanoate (n-C14:0) | cytosol | 3.1.1.5 | WP_000487668.1 or A31M_RS00825 | -
LPLIPAL1G141: Lysophospholipase L1 (2-acylglycerophosphoglycerol, n-C14:1) | 1-Acyl-sn-glycero-3-phosphoglycerol (n-C14:1) + Water -> Glycerophosphoglycerol + proton + tetradecenoate (n-C14:1) | cytosol | 3.1.1.5 | A31M_RS00825 or WP_000487668.1 | -
LPLIPAL1G160: Lysophospholipase L1 (2-acylglycerophosphoglycerol, n-C16:0) | 1-Acyl-sn-glycero-3-phosphoglycerol (n-C16:0) + Water -> Glycerophosphoglycerol + proton + Hexadecanoate (n-C16:0) | cytosol | 3.1.1.5 | A31M_RS00825 or WP_000487668.1 | -
LPLIPAL1G161: Lysophospholipase L1 (2-acylglycerophosphoglycerol, n-C16:1) | 1-Acyl-sn-glycero-3-phosphoglycerol (n-C16:1) + Water -> Glycerophosphoglycerol + proton + Hexadecenoate (n-C16:1) | cytosol | 3.1.1.5 | A31M_RS00825 or WP_000487668.1 | -
LPLIPAL1G180: Lysophospholipase L1 (2-acylglycerophosphoglycerol, n-C18:0) | 1-Acyl-sn-glycero-3-phosphoglycerol (n-C18:0) + Water -> Glycerophosphoglycerol + proton + octadecanoate (n-C18:0) | cytosol | 3.1.1.5 | WP_000487668.1 or A31M_RS00825 | -
LPLIPAL1G181: Lysophospholipase L1 (2-acylglycerophosphoglycerol, n-C18:1) | 1-Acyl-sn-glycero-3-phosphoglycerol (n-C18:1) + Water -> Glycerophosphoglycerol + proton + octadecenoate (n-C18:1) | cytosol | 3.1.1.5 | A31M_RS00825 or WP_000487668.1 | -
LPLIPAL2A120: Lysophospholipase L2 (2-acylglycerophosphotidate, n-C12:0) | 2-dodecanoyl-sn-glycerol 3-phosphate + Water -> laurate + Glycerol 3-phosphate + 2 proton | cytosol | 3.1.1.5 | A31M_RS00825 or WP_000487668.1 | -
LPLIPAL2A140: Lysophospholipase L2 (2-acylglycerophosphotidate, n-C14:0) | 2-tetradecanoyl-sn-glycerol 3-phosphate + Water -> Glycerol 3-phosphate + 2 proton + tetradecanoate (n-C14:0) | cytosol | 3.1.1.5 | A31M_RS00825 or WP_000487668.1 | -
LPLIPAL2A141: Lysophospholipase L2 (2-acylglycerophosphotidate, n-C14:1) | 2-tetradec-7-enoyl-sn-glycerol 3-phosphate + Water -> Glycerol 3-phosphate + 2 proton + tetradecenoate (n-C14:1) | cytosol | 3.1.1.5 | WP_000487668.1 or A31M_RS00825 | -
LPLIPAL2A160: Lysophospholipase L2 (2-acylglycerophosphotidate, n-C16:0) | 2-hexadecanoyl-sn-glycerol 3-phosphate + Water -> Glycerol 3-phosphate + 2 proton + Hexadecanoate (n-C16:0) | cytosol | 3.1.1.5 | WP_000487668.1 or A31M_RS00825 | -
LPLIPAL2A161: Lysophospholipase L2 (2-acylglycerophosphotidate, n-C16:1) | 2-hexadec-9-enoyl-sn-glycerol 3-phosphate + Water -> Glycerol 3-phosphate + 2 proton + Hexadecenoate (n-C16:1) | cytosol | 3.1.1.5 | WP_000487668.1 or A31M_RS00825 | -
LPLIPAL2A180: Lysophospholipase L2 (2-acylglycerophosphotidate, n-C18:0) | 2-octadecanoyl-sn-glycerol 3-phosphate + Water -> Glycerol 3-phosphate + 2 proton + octadecanoate (n-C18:0) | cytosol | 3.1.1.5 | WP_000487668.1 or A31M_RS00825 | -
LPLIPAL2A181: Lysophospholipase L2 (2-acylglycerophosphotidate, n-C18:1) | 2-octadec-11-enoyl-sn-glycerol 3-phosphate + Water -> Glycerol 3-phosphate + 2 proton + octadecenoate (n-C18:1) | cytosol | 3.1.1.5 | WP_000487668.1 or A31M_RS00825 | -
LPLIPAL2E120: Lysophospholipase L2 (2-acylglycerophosphoethanolamine, n-C12:0) | 2-Acyl-sn-glycero-3-phosphoethanolamine (n-C12:0) + Water -> laurate + sn-Glycero-3-phosphoethanolamine + proton | cytosol | 3.1.1.5 | WP_000487668.1 or A31M_RS00825 | -
LPLIPAL2E140: Lysophospholipase L2 (2-acylglycerophosphoethanolamine, n-C14:0) | 2-Acyl-sn-glycero-3-phosphoethanolamine (n-C14:0) + Water -> sn-Glycero-3-phosphoethanolamine + proton + tetradecanoate (n-C14:0) | cytosol | 3.1.1.5 | WP_000487668.1 or A31M_RS00825 | -
LPLIPAL2E141: Lysophospholipase L2 (2-acylglycerophosphoethanolamine, n-C14:1) | 2-Acyl-sn-glycero-3-phosphoethanolamine (n-C14:1) + Water -> sn-Glycero-3-phosphoethanolamine + proton + tetradecenoate (n-C14:1) | cytosol | 3.1.1.5 | A31M_RS00825 or WP_000487668.1 | -
LPLIPAL2E160: Lysophospholipase L2 (2-acylglycerophosphoethanolamine, n-C16:0) | 2-Acyl-sn-glycero-3-phosphoethanolamine (n-C16:0) + Water -> sn-Glycero-3-phosphoethanolamine + proton + Hexadecanoate (n-C16:0) | cytosol | 3.1.1.5 | A31M_RS00825 or WP_000487668.1 | -
LPLIPAL2E161: Lysophospholipase L2 (2-acylglycerophosphoethanolamine, n-C16:1) | 2-Acyl-sn-glycero-3-phosphoethanolamine (n-C16:1) + Water -> sn-Glycero-3-phosphoethanolamine + proton + Hexadecenoate (n-C16:1) | cytosol | 3.1.1.5 | WP_000487668.1 or A31M_RS00825 | -
LPLIPAL2E180: Lysophospholipase L2 (2-acylglycerophosphoethanolamine, n-C18:0) | 2-Acyl-sn-glycero-3-phosphoethanolamine (n-C18:0) + Water -> sn-Glycero-3-phosphoethanolamine + proton + octadecanoate (n-C18:0) | cytosol | 3.1.1.5 | A31M_RS00825 or WP_000487668.1 | -
LPLIPAL2E181: Lysophospholipase L2 (2-acylglycerophosphoethanolamine, n-C18:1) | 2-Acyl-sn-glycero-3-phosphoethanolamine (n-C18:1) + Water -> sn-Glycero-3-phosphoethanolamine + proton + octadecenoate (n-C18:1) | cytosol | 3.1.1.5 | WP_000487668.1 or A31M_RS00825 | -
LPLIPAL2G120: Lysophospholipase L2 (2-acylglycerophosphoglycerol, n-C12:0) | 2-Acyl-sn-glycero-3-phosphoglycerol (n-C12:0) + Water -> laurate + Glycerophosphoglycerol + proton | cytosol | 3.1.1.5 | A31M_RS00825 or WP_000487668.1 | -
LPLIPAL2G140: Lysophospholipase L2 (2-acylglycerophosphoglycerol, n-C14:0) | 2-Acyl-sn-glycero-3-phosphoglycerol (n-C14:0) + Water -> Glycerophosphoglycerol + proton + tetradecanoate (n-C14:0) | cytosol | 3.1.1.5 | A31M_RS00825 or WP_000487668.1 | -
LPLIPAL2G141: Lysophospholipase L2 (2-acylglycerophosphoglycerol, n-C14:1) | 2-Acyl-sn-glycero-3-phosphoglycerol (n-C14:1) + Water -> Glycerophosphoglycerol + proton + tetradecenoate (n-C14:1) | cytosol | 3.1.1.5 | WP_000487668.1 or A31M_RS00825 | -
LPLIPAL2G160: Lysophospholipase L2 (2-acylglycerophosphoglycerol, n-C16:0) | 2-Acyl-sn-glycero-3-phosphoglycerol (n-C16:0) + Water -> Glycerophosphoglycerol + proton + Hexadecanoate (n-C16:0) | cytosol | 3.1.1.5 | WP_000487668.1 or A31M_RS00825 | -
LPLIPAL2G161: Lysophospholipase L2 (2-acylglycerophosphoglycerol, n-C16:1) | 2-Acyl-sn-glycero-3-phosphoglycerol (n-C16:1) + Water -> Glycerophosphoglycerol + proton + Hexadecenoate (n-C16:1) | cytosol | 3.1.1.5 | WP_000487668.1 or A31M_RS00825 | -
LPLIPAL2G180: Lysophospholipase L2 (2-acylglycerophosphoglycerol, n-C18:0) | 2-Acyl-sn-glycero-3-phosphoglycerol (n-C18:0) + Water -> Glycerophosphoglycerol + proton + octadecanoate (n-C18:0) | cytosol | 3.1.1.5 | A31M_RS00825 or WP_000487668.1 | -
LPLIPAL2G181: Lysophospholipase L2 (2-acylglycerophosphoglycerol, n-C18:1) | 2-Acyl-sn-glycero-3-phosphoglycerol (n-C18:1) + Water -> Glycerophosphoglycerol + proton + octadecenoate (n-C18:1) | cytosol | 3.1.1.5 | A31M_RS00825 or WP_000487668.1 | -
SERPEAPH: Serine-phosphoethanolamine ethanolaminephosphohydrolase | Water + Serine phosphoethanolamine <-> O-phosphonatoethanaminium(1-) + proton + L-serine | cytosol | - | A31M_RS20160 or A31M_RS04765 | -
PETHCT: Phosphoethanolamine Cytidyltransferase | CTP + O-phosphonatoethanaminium(1-) + proton -> CDP-ethanolamine(1-) + Diphosphate | cytosol | 2.7.7.14 | A31M_RS17495 | -
AGLPET: Alkyl Acylglycerol Phosphoethanolamine Transferase | 1-alkyl 2-acylglycerol + CDP-ethanolamine(1-) + proton -> 1-alkyl 2-acylglycerol 3-phosphoethanolamine + CMP + Water | cytosol | - | A31M_RS23430 or WP_000964131.1 | -
r0480: S-Adenosyl-L-Methionine:Ethanolamine-Phosphate N-Methyltransferase | S-Adenosyl-L-methionine + O-phosphonatoethanaminium(1-) <-> N-methylethanolaminium phosphate(1-) + S-Adenosyl-L-homocysteine + proton | cytosol | 2.1.1.103 | WP_000139093.1 | -
MEAPCT: CTP:N-methylethanolamine-phosphate cytidylyltransferase | N-methylethanolaminium phosphate(1-) + CTP + proton <-> CDP-N-methylethanolamine + Diphosphate | cytosol | - | A31M_RS06835 or WP_000246149.1 | -